One subsystem of filtered-Reactions.tbl (DriesClose/Validation-PaRMMoSaHN), a genome-scale metabolic model of an organism or community that the file does not name: 3 reactions and 3 genes.

1. ATP:sulfate adenylyltransferase, EC 2.7.7.4
   ATP + Sulfate <-> PPi + APS  (cytosol)
   Genes: EGBHEG_10455 and EGBHEG_10460

2. ATP:selenate adenylyltransferase, EC 2.7.7.4
   ATP + Selenate -> PPi + H+ + Adenylylselenate  (cytosol)
   Genes: EGBHEG_10455 and EGBHEG_10460

3. sulphite reductase, EC 1.8.7.1
   6 H+ + Sulfite + 6 Reducedferredoxin -> 3 H2O + H2S + 6 Oxidizedferredoxin  (cytosol)
   Genes: EGBHEG_16630

Genes: EGBHEG_10455, EGBHEG_10460, EGBHEG_16630

Subsystem: assimilatory sulfate reduction II